bsubtilis (hollowjellyfish0405/GEM-Analysis-gapseq-AlphaGEM-Zebrafish): 3-chlorocatechol degradation II (ortho)
Organism: an organism or community that the file does not name
3 reactions and 9 genes.

1. 3-oxoadipate:NAD+ oxidoreductase, EC 1.3.1.32
   H+ + NADH + Maleylacetate -> NAD + 3-Oxoadipate  (cytosol)
   Genes: sp_O06478_O06478 or sp_O34660_O34660 or sp_P39634_P39634 or sp_P42236_P42236 or sp_P42412_P42412 or sp_P71016_P71016 or sp_P94358_P94358 or sp_P94391_P94391 or sp_P94428_P94428

2. 3-oxoadipate:NADP+ oxidoreductase, EC 1.3.1.32
   H+ + NADPH + Maleylacetate -> NADP + 3-Oxoadipate  (cytosol)
   Genes: sp_O06478_O06478 or sp_O34660_O34660 or sp_P39634_P39634 or sp_P42236_P42236 or sp_P42412_P42412 or sp_P71016_P71016 or sp_P94358_P94358 or sp_P94391_P94391 or sp_P94428_P94428

3. maleylacetate reductase, EC 1.3.1.32
   H+ + NADH + 5-Methylmaleylacetate -> NAD + 2-Methyl-3-oxoadipate  (cytosol)
   Genes: sp_O06478_O06478 or sp_O34660_O34660 or sp_P39634_P39634 or sp_P42236_P42236 or sp_P42412_P42412 or sp_P71016_P71016 or sp_P94358_P94358 or sp_P94391_P94391 or sp_P94428_P94428